382_genome (pavan-kumar-s/community_modelling): starch degradation II
Organism: an organism or community that the file does not name
9 reactions and 4 genes.

1. Amylomaltase (maltotriose) (rxn08126_c0), EC 2.4.1.25, 2.4.1.3
   Maltose + Amylotriose <-> D-Glucose + Maltotetraose  (cytosol)
   Genes: NODE_1_2088812_2086782 or NODE_1_2119414_2117615

2. Amylomaltase (maltotetraose) (rxn08127_c0), EC 2.4.1.25, 2.4.1.3
   Maltose + Maltotetraose <-> D-Glucose + Maltopentaose  (cytosol)
   Genes: NODE_1_2088812_2086782 or NODE_1_2119414_2117615

3. Amylomaltase (maltopentaose) (rxn08128_c0), EC 2.4.1.25, 2.4.1.3
   Maltose + Maltopentaose <-> D-Glucose + Maltohexaose  (cytosol)
   Genes: NODE_1_2088812_2086782 or NODE_1_2119414_2117615

4. Amylomaltase (maltohexaose) (rxn08129_c0), EC 2.4.1.25, 2.4.1.3
   Maltose + Maltohexaose <-> D-Glucose + Maltoheptaose  (cytosol)
   Genes: NODE_1_2088812_2086782 or NODE_1_2119414_2117615

5. alpha or beta glcosidase (acting on maltotridecaose) (rxn90034_c0), EC 3.2.1.1
   6 H2O + Maltotridecaose-e0 -> D-Glucose + 6 Maltose  (extracellular space)
   Genes: NODE_1_483752_485278 or NODE_1_3125676_3124024

6. alpha or beta glcosidase (acting on maltooctaose) (rxn90035_c0), EC 3.2.1.1
   3 H2O + Maltooctaose-e0 -> 4 Maltose  (extracellular space)
   Genes: NODE_1_483752_485278 or NODE_1_3125676_3124024

7. alpha or beta glcosidase (acting on maltohexose) (rxn90036_c0), EC 3.2.1.1
   2 H2O + Maltohexaose-e0 -> 3 Maltose  (extracellular space)
   Genes: NODE_1_483752_485278 or NODE_1_3125676_3124024

8. alpha or beta glcosidase (acting on maltoundecaose) (rxn90037_c0), EC 3.2.1.1
   5 H2O + Maltoundecaose-e0 -> D-Glucose + 5 Maltose  (extracellular space)
   Genes: NODE_1_483752_485278 or NODE_1_3125676_3124024

9. debranching enzyme, glycogen α-1,6-glucanohydrolase (rxn90123_c0), EC 3.2.1.68
   H2O + Glycogen -> Maltose + Amylotriose  (extracellular space)
   Genes: NODE_1_2119414_2117615